One subsystem of Phycisphaera-mikurensis (paromita98/RECONSTRUCTION-OF-GENOME-SCALE-METABOLIC-MODEL), a genome-scale metabolic model of Phycisphaera mikurensis: 17 reactions.

reaction | equation | compartment | EC | gene rule | PMID
Ethanol:NAD+ oxidoreductase | NAD + Ethanol <=> H+ + NADH + Acetaldehyde | cytosol | 1.1.1.1 | - | -
Glycerol:NAD+ oxidoreductase | NAD + Glycerol <=> H+ + NADH + D-Glyceraldehyde | cytosol | 1.1.1.1 | - | -
Retinol:NAD+ oxidoreductase | NAD + Retinol <=> H+ + NADH + Retinal | cytosol | 1.1.1.1 | - | -
Propane-1,3-diol:NAD+ 1-oxidoreductase | H+ + NADH + Propanal <=> NAD + Optal | cytosol | 1.1.1.1 | - | -
Phenylethylalcohol:NAD+ oxidoreductase | NAD + 2-phenylethanol <=> H+ + NADH + alpha-Tolualdehyde | cytosol | 1.1.1.1 | - | -
4-Hydroxyphenylethanol:NAD+ oxidoreductase | NAD + Tyrosol <=> H+ + NADH + 4-Hydroxyphenylacetaldehyde | cytosol | 1.1.1.1 | - | -
rxn03282 | NAD + 5beta-Cholestane-3alpha,7alpha,26-triol <=> H+ + NADH + 3alpha,7alpha-Dihydroxy-5beta-cholestan-26-al | cytosol | 1.1.1.1 | - | -
3,4-Dihydroxyphenylethyleneglycol:NAD+ oxidoreductase | NAD + 3,4-Dihydroxyphenylethyleneglycol <=> H+ + NADH + 3,4-Dihydroxymandelaldehyde | cytosol | 1.1.1.1 | - | -
3-Methylbutanol:NAD(P) oxidoreductase | NAD + Isoamyl alcohol <=> H+ + NADH + 3-Methylbutanal | cytosol | 1.1.1.1 | - | -
1-hydroxymethylnaphthalene:NAD+ oxidoreductase | NAD + 1-Naphthalenemethanol <=> H+ + NADH + 1-Naphthaldehyde | cytosol | 1.1.1.1 | - | -
(2-naphthyl)methanol:NAD+ oxidoreductase | NAD + (2-Naphthyl)methanol <=> H+ + NADH + 2-Naphthaldehyde | cytosol | 1.1.1.1 | - | -
Trichloroethanol:NAD+ oxidoreductase | H+ + NADH + Chloral hydrate => H2O + NAD + Trichloroethanol | cytosol | 1.1.1.1 | - | -
alcophosphamide:NAD+ oxidoreductase | H+ + NADH + Aldophosphamide <=> NAD + Alcophosphamide | cytosol | 1.1.1.1 | - | -
2-phenyl-1,3-propanediol monocarbamate:NAD+ oxidoreductase | NAD + 2-Phenyl-1,3-propanediol monocarbamate <=> H+ + NADH + 3-Carbamoyl-2-phenylpropionaldehyde | cytosol | 1.1.1.1 | - | -
4-hydroxy-5-phenyltetrahydro-1,3-oxazin-2-one:NAD+ oxidoreductase | NAD + 4-Hydroxy-5-phenyltetrahydro-1,3-oxazin-2-one <=> H+ + NADH + 5-Phenyl-1,3-oxazinane-2,4-dione | cytosol | 1.1.1.1 | - | -
trans-3-Chloro-2-propene-1-ol:NAD+ oxidoreductase | NAD + trans-3-Chloro-2-propene-1-ol <=> H+ + NADH + 3-Chloroallyl aldehyde | cytosol | 1.1.1.1 | - | -
cis-3-Chloro-2-propene-1-ol:NAD+ oxidoreductase | NAD + cis-3-Chloro-2-propene-1-ol <=> H+ + NADH + cis-3-Chloroallyl aldehyde | cytosol | 1.1.1.1 | - | -

Subsystem: acetaldehyde biosynthesis I